Gut microbiome atlas model msp_0535: Streptomycin biosynthesis
Organism: Prevotellaceae bacterium CIM:MAG 724 (metagenomic species pangenome msp_0535)
8 reactions.
The model file names no subsystems; reactions are grouped by the subsystem or pathway that their identifiers have in BiGG, VMH, KEGG or MetaCyc, so a group may be only a fragment of its pathway.

1. ATP:D-glucose 6-phosphotransferase (rxn00216), EC 2.7.1.1, 2.7.1.2
   ATP + D-Glucose → ADP + D-glucose-6-phosphate  (cytosol)

2. 1D-myo-inositol-3-phosphate lyase (isomerizing) (rxn05072), EC 5.5.1.4
   D-glucose-6-phosphate ⇌ Inositol 3-phosphate  (cytosol)

3. 1D-myo-Inositol 3-phosphate phosphahydrolase (rxn00883), EC 3.1.3.25
   H2O + Inositol 3-phosphate → Phosphate + H+ + L-Inositol  (cytosol)

4. myo-Inositol:NAD+ 2-oxidoreductase (rxn00879), EC 1.1.1.18
   NADH + H+ + 2-Inosose → NAD + L-Inositol  (cytosol)

5. dTTP:alpha-D-glucose-1-phosphate thymidylyltransferase (rxn01675), EC 2.7.7.24, 2.7.7.33
   Glucose-1-phosphate + TTP ⇌ PPi + dTDPglucose  (cytosol)

6. dTDPglucose 4,6-hydro-lyase (rxn01997), EC 4.2.1.46
   dTDPglucose → H2O + dTDP-4-oxo-6-deoxy-D-glucose  (cytosol)

7. dTDP-4-dehydro-6-deoxy-D-glucose 3,5-epimerase (rxn02000), EC 5.1.3.13
   dTDP-4-oxo-6-deoxy-D-glucose ⇌ dTDP-4-oxo-L-rhamnose  (cytosol)

8. dTDP-6-deoxy-L-mannose:NADP+ 4-oxidoreductase (rxn02003), EC 1.1.1.133
   NADPH + H+ + dTDP-4-oxo-L-rhamnose → NADP + dTDP-rhamnose  (cytosol)